Degradation of aromatic compounds - Leopardus geoffroyi (Geoffroy's cat)
KEGG pathway lgf01220
Organism: Leopardus geoffroyi (Geoffroy's cat) (Eukaryotes > Animals > Mammals > Carnivora)
The steps and any description are KEGG's general ones. This genome's genes are matched to them by orthology.
Class: Pathway map

[Reactions]
- epsilon-Caprolactone => 6-Hydroxyhexanoic acid. epsilon-Caprolactone + H2O <=> 6-Hydroxyhexanoic acid (R03751, EC 3.1.1.17). Catalysed by gluconolactonase: RGN (123594662).
- 6-Hydroxyhexanoic acid => Adipate semialdehyde. 6-Hydroxyhexanoic acid + NADP+ <=> Adipate semialdehyde + NADPH + H+ (R05231, EC 1.1.1.2). Catalysed by alcohol dehydrogenase (NADP+): AKR1A1 (123597802).
- 1-Hydroxymethylnaphthalene => 1-Naphthaldehyde. 1-Hydroxymethylnaphthalene + NAD+ <=> 1-Naphthaldehyde + NADH + H+ (R06917, EC 1.1.1.1). Catalysed by S-(hydroxymethyl)glutathione dehydrogenase / alcohol dehydrogenase: 123595007.
- (2-Naphthyl)methanol => 2-Naphthaldehyde. (2-Naphthyl)methanol + NAD+ <=> 2-Naphthaldehyde + NADH + H+ (R06927, EC 1.1.1.1). Catalysed by S-(hydroxymethyl)glutathione dehydrogenase / alcohol dehydrogenase: 123595007.
